One subsystem of Gut microbiome atlas model msp_0856, a genome-scale metabolic model of [Clostridium] sp. 28 17 & CAG:470 (metagenomic species pangenome msp_0856): 4 reactions.
The model file names no subsystems; reactions are grouped by the subsystem or pathway that their identifiers have in BiGG, VMH, KEGG or MetaCyc, so a group may be only a fragment of its pathway.

- H2O + Inositol 1-phosphate => Phosphate + H+ + L-Inositol in the cytosol. myo-Inositol 1-phosphate phosphahydrolase (EC 3.1.3.25), no gene assigned.
- H2O + Inositol 4-phosphate => Phosphate + H+ + L-Inositol in the cytosol. myo-Inositol 4-phosphate phosphahydrolase (EC 3.1.3.25), no gene assigned.
- H2O + Inositol 1,3,4,5-tetrakisphosphate => Phosphate + H+ + Ins(1,4,5)P3 in the cytosol. D-myo-Inositol 1,3,4,5-tetrakisphosphate 3-phosphohydrolase (EC 3.1.3.62), no gene assigned.
- H2O + Phosphatidylinositol-4,5-bisphosphate => Phosphate + H+ + Phosphatidylinositol 4-phosphate in the cytosol. Phosphatidyl-myo-inositol-4,5-bisphosphate 4-phosphohydrolase (EC 3.1.3.36), no gene assigned.

Subsystem: Inositol phosphate metabolism